One subsystem of GCF_020709315.1 (pascalaldo/bigg_models_data), a genome-scale metabolic model of an organism or community that the file does not name: 9 reactions and 11 genes.
The model file names no subsystems; reactions are grouped by the subsystem or pathway that their identifiers have in BiGG, VMH, KEGG or MetaCyc, so a group may be only a fragment of its pathway.

1. 6PHBG_2
   Cellobiose 6 phosphate C12H21O14P + H2O → D-Glucose 6-phosphate + D-Glucose + 2 H+  (cytosol)
   Genes: CLOINNGCF_020709315_05835 or CLOINNGCF_020709315_07760 or CLOINNGCF_020709315_12155 or CLOINNGCF_020709315_21145

2. Beta-fructofuranosidase
   H2O + Alpha,alpha'-Trehalose 6-phosphate ⇌ D-Fructose + D-Glucose 6-phosphate  (cytosol)
   Genes: CLOINNGCF_020709315_00710

3. Maltose 6  phosphate glucosidase, EC 3.2.1.122
   H2O + Maltose 6'-phosphate ⇌ D-Glucose 6-phosphate + D-Glucose  (cytosol)
   Genes: CLOINNGCF_020709315_00710 or CLOINNGCF_020709315_05835

4. Beta-glucosidase, EC 3.2.1.21, 3.2.1.74
   Cellobiose + H2O ⇌ 2 D-Glucose  (cytosol)
   Genes: CLOINNGCF_020709315_01355

5. Beta-glucoside kinase
   ATP + Cellobiose + H2O → ADP + D-Glucose 6-phosphate + D-Glucose + H+  (cytosol)
   Genes: CLOINNGCF_020709315_17265

6. FFSD_2
   H2O + Sucrose 6-phosphate → Beta-D-fructose + D-Glucose 6-phosphate  (cytosol)
   Genes: CLOINNGCF_020709315_10130

7. Alpha glucosidase, EC 3.2.1.20
   H2O + Maltose → 2 D-Glucose  (cytosol)
   Genes: CLOINNGCF_020709315_19265

8. MNXR86162
   Maltose + Phosphate → H2O + Maltose 6'-phosphate  (cytosol)
   Genes: CLOINNGCF_020709315_19260

9. PGMT_2
   Beta D Glucose 1 phosphate → D-Glucose 6-phosphate  (cytosol)
   Genes: CLOINNGCF_020709315_13840

Genes: CLOINNGCF_020709315_05835, CLOINNGCF_020709315_07760, CLOINNGCF_020709315_12155, CLOINNGCF_020709315_21145, CLOINNGCF_020709315_01355, CLOINNGCF_020709315_17265, CLOINNGCF_020709315_00710, CLOINNGCF_020709315_10130, CLOINNGCF_020709315_19265, CLOINNGCF_020709315_19260, CLOINNGCF_020709315_13840

Subsystem: Starch and sucrose metabolism